Folate metabolism in Campylobacter upsaliensis JV21
Subsystem of AGORA 1.03 Campylobacter upsaliensis JV21, a genome-scale metabolic model of Campylobacter upsaliensis JV21. It holds 18 reactions and 9 genes.

1. 4-amino-4-deoxychorismate synthase, EC 2.6.1.85
   chorismate + L-glutamine -> 4-amino-4-deoxychorismate + L-glutamate(1-)  (cytosol)
   Genes: 888826.3.peg.512

2. dihydrofolate synthase, EC 6.3.2.12, 6.3.2.17
   ATP + Dihydropteroate + L-glutamate(1-) -> ADP + 7,8-Dihydrofolate + proton + hydrogenphosphate  (cytosol)
   Genes: 888826.3.peg.199

3. dihydrofolate reductase
   7,8-Dihydrofolate + Nicotinamide adenine dinucleotide phosphate <-> Folate + Nicotinamide adenine dinucleotide phosphate - reduced  (cytosol)
   Genes: 888826.3.peg.187

4. Dihydrofolate Reductase, EC 1.5.1.3
   7,8-Dihydrofolate + proton + Nicotinamide adenine dinucleotide phosphate - reduced <-> Nicotinamide adenine dinucleotide phosphate + 5,6,7,8-Tetrahydrofolate  (cytosol)
   Genes: 888826.3.peg.187

5. TetrahydrofolateL-glutamate gamma-ligase (ADP-forming), EC 6.3.2.17
   ATP + L-glutamate(1-) + 5,6,7,8-Tetrahydrofolate -> ADP + proton + hydrogenphosphate + Tetrahydrofolyl-[Glu](2)  (cytosol)
   Genes: 888826.3.peg.199

6. Folylpolyglutamate Synthetase (10Fthf)
   10-Formyltetrahydrofolate + ATP + 4 L-glutamate(1-) -> 10-formyltetrahydrofolate-[Glu](5) + ADP + 3 Water + proton + hydrogenphosphate  (cytosol)
   Genes: 888826.3.peg.199

7. dihydroneopterin aldolase
   Dihydroneopterin -> 2-Amino-4-hydroxy-6-hydroxymethyl-7,8-dihydropteridine + glycolaldehyde  (cytosol)
   Genes: 888826.3.peg.537

8. dihydropteroate synthase
   2-Amino-4-hydroxy-6-hydroxymethyl-7,8-dihydropteridine + 4-Aminobenzoate -> Dihydropteroate + Water  (cytosol)
   Genes: 888826.3.peg.187

9. 2-amino-4-hydroxy-6-hydroxymethyldihydropteridine diphosphokinase
   2-Amino-4-hydroxy-6-hydroxymethyl-7,8-dihydropteridine + ATP -> 2-Amino-4-hydroxy-6-hydroxymethyl-7,8-dihydropteridine diphosphate + AMP + proton  (cytosol)
   Genes: 888826.3.peg.237

10. dihydropteroate synthase, EC 2.5.1.15
   2-Amino-4-hydroxy-6-hydroxymethyl-7,8-dihydropteridine diphosphate + 4-Aminobenzoate -> Dihydropteroate + Diphosphate  (cytosol)
   Genes: 888826.3.peg.187

11. 5-Formethyltetrahydrofolate Cyclo-Ligase, EC 6.3.3.2
   5-formyltetrahydrofolate(2-) + ATP -> ADP + 5,10-Methenyltetrahydrofolate + hydrogenphosphate  (cytosol)
   Genes: 888826.3.peg.982

12. Methenyltetrahydrofolate Cyclohydrolase, EC 1.5.1.15, 3.5.4.9
   Water + 5,10-Methenyltetrahydrofolate <-> 10-Formyltetrahydrofolate + proton  (cytosol)
   Genes: 888826.3.peg.920

13. formyltetrahydrofolate deformylase, EC 3.5.1.10
   10-Formyltetrahydrofolate + Water -> Formate + proton + 5,6,7,8-Tetrahydrofolate  (cytosol)
   Genes: 888826.3.peg.423

14. Methylenetetrahydrofolate Dehydrogenase (NADP), EC 1.5.1.5
   5,10-Methylenetetrahydrofolate + Nicotinamide adenine dinucleotide phosphate <-> 5,10-Methenyltetrahydrofolate + Nicotinamide adenine dinucleotide phosphate - reduced  (cytosol)
   Genes: 888826.3.peg.920

15. GTP 7, 8-8, 9-Dihydrolase, EC 3.5.4.16
   GTP + Water -> Formamidopyrimidine nucleoside triphosphate  (cytosol)
   Genes: 888826.3.peg.958

16. Formamidopyrimidine Nucleoside Triphosphate 7, 8-8, 9-Dihydrolase, EC 3.5.4.16
   Formamidopyrimidine nucleoside triphosphate + Water -> 2,5-Diaminopyrimidine nucleoside triphosphate + Formate + proton  (cytosol)
   Genes: 888826.3.peg.958

17. GTP 7, 8-8, 9-Dihydrolase, EC 3.5.4.16
   2,5-Diaminopyrimidine nucleoside triphosphate -> 2,5-Diamino-6-(5-triphosphoryl-3,4-trihydroxy-2-oxopentyl)- amino-4-oxopyrimidine  (cytosol)
   Genes: 888826.3.peg.958

18. 2-Amino-4-Hydroxy-6- (Erythro-1, 2, 3-Trihydroxypropyl) Dihydropteridine Triphosphate 7, 8-8, 9-Dihydrolase, EC 3.5.4.16
   7,8-dihydroneopterin 3-triphosphate(4-) + Water -> 2,5-Diamino-6-(5-triphosphoryl-3,4-trihydroxy-2-oxopentyl)- amino-4-oxopyrimidine  (cytosol)
   Genes: 888826.3.peg.958